Pantothenate and CoA biosynthesis - Methanothermobacter sp. KEPCO-1
KEGG pathway metk00770
Organism: Methanothermobacter sp. KEPCO-1 (Prokaryotes > Archaea > Methanobacteriota > Methanothermobacter)
Genes are placed on KEGG's reference pathway by orthology. The organism may not use every step.
Class: Metabolism > Metabolism of cofactors and vitamins

Coenzyme A biosynthesis, archaea, 2-oxoisovalerate => 4-phosphopantoate => CoA (module M00914, partly present)
Step 1: 3-Methyl-2-oxobutanoic acid => 2-Dehydropantoate. Reaction R01226. No gene is listed for this step.
Step 2: 2-Dehydropantoate <=> (R)-Pantoate. Reaction R02472. No gene is listed for this step.
Step 3: (R)-Pantoate => (R)-4-Phosphopantoate. ATP + (R)-Pantoate <=> ADP + (R)-4-Phosphopantoate (R09378, EC 2.7.1.169). Catalysed by pantoate kinase: FVF72_08675.
Step 4: (R)-4-Phosphopantoate => D-4'-Phosphopantothenate. ATP + (R)-4-Phosphopantoate + beta-Alanine <=> AMP + Diphosphate + D-4'-Phosphopantothenate (R09379, EC 6.3.2.36). Catalysed by 4-phosphopantoate---beta-alanine ligase: FVF72_00240.
Step 5: D-4'-Phosphopantothenate => (R)-4'-Phosphopantothenoyl-L-cysteine. CTP + D-4'-Phosphopantothenate + L-Cysteine <=> CMP + Diphosphate + (R)-4'-Phosphopantothenoyl-L-cysteine (R04231, EC 6.3.2.5). Catalysed by phosphopantothenoylcysteine decarboxylase / phosphopantothenate---cysteine ligase: coaBC (FVF72_05500).
Step 6: (R)-4'-Phosphopantothenoyl-L-cysteine => Pantetheine 4'-phosphate. (R)-4'-Phosphopantothenoyl-L-cysteine <=> Pantetheine 4'-phosphate + CO2 (R03269, EC 4.1.1.36). Catalysed by phosphopantothenoylcysteine decarboxylase / phosphopantothenate---cysteine ligase: coaBC.
Step 7: Pantetheine 4'-phosphate <=> Dephospho-CoA. ATP + Pantetheine 4'-phosphate <=> Diphosphate + Dephospho-CoA (R03035, EC 2.7.7.3). Catalysed by pantetheine-phosphate adenylyltransferase: FVF72_02225.
Step 8: Dephospho-CoA => CoA. GTP + Dephospho-CoA <=> GDP + CoA (R12608, EC 2.7.1.237). Catalysed by GTP-dependent dephospho-CoA kinase: FVF72_00970.

Further reactions
* L-Valine <=> 3-Methyl-2-oxobutanoic acid. L-Valine + 2-Oxoglutarate <=> 3-Methyl-2-oxobutanoic acid + L-Glutamate (R01214, EC 2.6.1.42). Catalysed by branched-chain amino acid aminotransferase: ilvE (FVF72_04450).
* L-Aspartate => beta-Alanine. L-Aspartate <=> beta-Alanine + CO2 (R00489, EC 4.1.1.11). Catalysed by tyrosine decarboxylase / aspartate 1-decarboxylase: mfnA (FVF72_06000).
* Pyruvate => (S)-2-Acetolactate. (S)-2-Acetolactate + CO2 <=> 2 Pyruvate (R00226, EC 2.2.1.6). Catalysed by acetolactate synthase I/II/III large subunit: FVF72_03605, FVF72_04380; acetolactate synthase I/III small subunit: ilvN (FVF72_04385).
* (S)-2-Acetolactate => (R)-2,3-Dihydroxy-3-methylbutanoate. (R)-2,3-Dihydroxy-3-methylbutanoate + NADP+ <=> (S)-2-Acetolactate + NADPH + H+ (R04439, EC 1.1.1.86). Catalysed by ketol-acid reductoisomerase: ilvC (FVF72_04390).
* (R)-2,3-Dihydroxy-3-methylbutanoate => 3-Methyl-2-oxobutanoic acid. (R)-2,3-Dihydroxy-3-methylbutanoate <=> 3-Methyl-2-oxobutanoic acid + H2O (R04441, EC 4.2.1.9). Catalysed by dihydroxy-acid dehydratase: ilvD (FVF72_04355).

Compounds on the reference map, across all species
CoA; Pyruvate; L-Aspartate; Adenosine 3',5'-bisphosphate; L-Cysteine; beta-Alanine; Uracil; 3-Methyl-2-oxobutanoic acid; L-Valine; Acyl-carrier protein; 5,6-Dihydrouracil; (R)-Pantoate; Spermine; Pantetheine; Pantothenate; Dephospho-CoA; 2-Dehydropantoate; (R)-4-Dehydropantoate; (R)-3,3-Dimethylmalate; Pantetheine 4'-phosphate; 3-Ureidopropionate; D-4'-Phosphopantothenate; Apo-[acyl-carrier protein]; N-((R)-Pantothenoyl)-L-cysteine; (R)-2,3-Dihydroxy-3-methylbutanoate; (R)-4'-Phosphopantothenoyl-L-cysteine; 3-Aminopropanal; Pantothenol; (S)-2-Acetolactate; (R)-4-Phosphopantoate

Modules complete in this genome
* Valine/isoleucine biosynthesis, pyruvate => valine / 2-oxobutanoate => isoleucine (M00019)

Related pathways
* Glycolysis / Gluconeogenesis; Pyrimidine metabolism; Alanine, aspartate and glutamate metabolism; Cysteine and methionine metabolism; Arginine and proline metabolism; beta-Alanine metabolism; Propanoate metabolism
